One subsystem of Lactobacillus brevis strain 100D8 (Tjmoutinho/Lactobacillus), a genome-scale metabolic model of Levilactobacillus brevis: 6 reactions and 1 gene.
The model file names no subsystems; reactions are grouped by the subsystem or pathway that their identifiers have in BiGG, VMH, KEGG or MetaCyc, so a group may be only a fragment of its pathway.

reaction | equation | compartment | EC | gene rule | PMID
hydroxycinnamoyl-CoA:anthocyanidin 3,5-diglucoside 5-O-glucoside-6'''-O-hydroxycinnamoyltransferase | 4-Coumaroyl-CoA + Pelargonin <-> CoA + Pelargonidin 3-O-beta-D-glucoside 5-O-(6-coumaroyl-beta-D-glucoside) | cytosol | 2.3.1.153 | 1580__SBML_DOTySBML_DOT__peg_._1324 | -
hydroxycinnamoyl-CoA:anthocyanidin 3,5-diglucoside 5-O-glucoside-6'''-O-hydroxycinnamoyltransferase | Caffeoyl-CoA + Cyanin <-> CoA + Cyanidin 3-glucoside 5-caffeoylglucoside | cytosol | 2.3.1.153 | 1580__SBML_DOTySBML_DOT__peg_._1324 | -
hydroxycinnamoyl-CoA:anthocyanidin 3,5-diglucoside 5-O-glucoside-6'''-O-hydroxycinnamoyltransferase | Caffeoyl-CoA + Delphin <-> CoA + Delphinidin 3-glucoside 5-caffoyl-glucoside | cytosol | 2.3.1.153 | 1580__SBML_DOTySBML_DOT__peg_._1324 | -
hydroxycinnamoyl-CoA:anthocyanidin 3,5-diglucoside 5-O-glucoside-6'''-O-hydroxycinnamoyltransferase | 4-Coumaroyl-CoA + Delphin <-> CoA + Delphinidin 3-O-beta-D-glucoside 5-O-(6-coumaroyl-beta-D-glucoside) | cytosol | 2.3.1.153 | 1580__SBML_DOTySBML_DOT__peg_._1324 | -
hydroxycinnamoyl-CoA:anthocyanidin 3,5-diglucoside 5-O-glucoside-6'''-O-hydroxycinnamoyltransferase | Caffeoyl-CoA + Pelargonin <-> CoA + Pelargonidin 3-glucoside 5-caffeoylglucoside | cytosol | 2.3.1.153 | 1580__SBML_DOTySBML_DOT__peg_._1324 | -
hydroxycinnamoyl-CoA:anthocyanidin 3,5-diglucoside 5-O-glucoside-6'''-O-hydroxycinnamoyltransferase | 4-Coumaroyl-CoA + Cyanin <-> CoA + Cyanidin 3-O-beta-D-glucoside 5-O-(6-coumaroyl-beta-D-glucoside) | cytosol | 2.3.1.153 | 1580__SBML_DOTySBML_DOT__peg_._1324 | -

Subsystem: Anthocyanin biosynthesis